One subsystem of PlantCoreMetabolism v1.3.0 (cropsinsilico/tissue-specific-FBA-models), a genome-scale metabolic model of an organism or community that the file does not name: 5 reactions.

1. 2-ISOPROPYLMALATESYN-RXN:NIL, EC 2.3.3.13
   ACETYL-COA + 2-KETO-ISOVALERATE + H2O -> 3-CARBOXY-3-HYDROXY-ISOCAPROATE + H+ + CO-A  (plastid)

2. 3-ISOPROPYLMALISOM-RXN:NIL, EC 4.2.1.33
   3-CARBOXY-3-HYDROXY-ISOCAPROATE -> H2O + CPD-9451  (plastid)

3. RXN-8991:NIL, EC 4.2.1.33
   H2O + CPD-9451 -> 2-D-THREO-HYDROXY-3-CARBOXY-ISOCAPROATE  (plastid)

4. 3-ISOPROPYLMALDEHYDROG-RXN:3-isopropylmalate dehydrogenase, EC 1.1.1.85
   NAD + 2-D-THREO-HYDROXY-3-CARBOXY-ISOCAPROATE -> NADH + H+ + CPD-7100  (plastid)

5. RXN-7800:NIL
   CPD-7100 + H+ -> 2K-4CH3-PENTANOATE + CARBON-DIOXIDE  (plastid)

Subsystem: leucine biosynthesis